AGORA2 Cronobacter sakazakii ES35: Heme synthesis
Organism: Cronobacter sakazakii ES35
7 reactions and 8 genes.

1. Coproporphyrinogen Oxidase (O2 Required) (CPPPGO), EC 1.3.3.3
   Coproporphyrinogen III + 2 proton + O2 -> 2 Carbon dioxide + 2 Water + Protoporphyrinogen IX  (cytosol)
   Genes: UQ1_RS0115995

2. Ferrochelatase, Cytosol (FCLTc)
   Fe2+ + Protoporphyrin -> 2 proton + Protoheme  (cytosol)
   Genes: UQ1_RS0107375

3. Heme O synthase (HEMEOS), EC 2.5.1.-
   Farnesyl diphosphate + Water + Protoheme -> Heme O + Diphosphate  (cytosol)
   Genes: UQ1_RS0106990

4. glutamate-1-semialdehyde aminotransferase (G1SAT), EC 5.4.3.8
   L-Glutamate 1-semialdehyde <-> 5-Amino-4-oxopentanoate  (cytosol)
   Genes: UQ1_RS0103795

5. Porphobilinogen Synthase (PPBNGS), EC 4.2.1.24
   2 5-Amino-4-oxopentanoate -> 2 Water + proton + Porphobilinogen  (cytosol)
   Genes: UQ1_RS0106690

6. Hydroxymethylbilane Synthase (HMBS), EC 2.5.1.61, 4.3.1.8
   Water + 4 Porphobilinogen -> Hydroxymethylbilane + 4 Ammonium  (cytosol)
   Genes: UQ1_RS0103365

7. Uroporphyrinogen-Iii Synthase (UPP3S), EC 4.2.1.75
   Hydroxymethylbilane -> Water + Uroporphyrinogen III  (cytosol)
   Genes: UQ1_RS0103370 or hemD